Alanine, aspartate and glutamate metabolism in Pluralibacter gergoviae
Subsystem of 61647.65 (emmamglass/ProbioticsAndWomensHealth), a genome-scale metabolic model of Pluralibacter gergoviae. It holds 25 reactions and 43 genes.
The model file names no subsystems; reactions are grouped by the subsystem or pathway that their identifiers have in BiGG, VMH, KEGG or MetaCyc, so a group may be only a fragment of its pathway.
The model names genes by KEGG entries, such as pge:LG71_19220. These are probably homologs, not this organism's own genes.

- 2 H2O + NADP + 1-Pyrroline-5-carboxylate <=> NADPH + L-Glutamate + H+ in the cytosol. (S)-1-Pyrroline-5-Carboxylate:Nadp+ Oxidoreductase (EC 1.5.1.12), encoded by pge:LG71_19220.
- H2O + NADP + L-Glutamate <=> NADPH + NH3 + 2-Oxoglutarate + H+ in the cytosol. Glutamate Dehydrogenase 2 (EC 1.4.1.3, 1.4.1.4), encoded by sacz:AOT14_29160 or pge:LG71_18510 or pge:LG71_16840 or pge:LG71_01275 or pge:LG71_01270 or dze:Dd1591_3792.
- H2O + NAD + L-Glutamate <=> NADH + NH3 + 2-Oxoglutarate + H+ in the cytosol. L-Glutamate:NAD+ oxidoreductase (deaminating) (EC 1.4.1.2, 1.4.1.3, 1.4.1.4), encoded by pge:LG71_16840.
- NADP + 2 L-Glutamate <=> NADPH + 2-Oxoglutarate + L-Glutamine + H+ in the cytosol. GOGAT (EC 1.4.1.13), encoded by pge:LG71_01275 or pge:LG71_01270 or dze:Dd1591_3792.
- 2-Oxoglutarate + L-Alanine <=> Pyruvate + L-Glutamate in the cytosol. ALT (EC 2.6.1.2), encoded by lhk:LHK_02491 or pge:LG71_11950.
- L-Alanine + Glyoxalate <=> Pyruvate + Glycine in the cytosol. Alanine--Glyoxylate Aminotransferase (EC 2.6.1.44), encoded by ade:Adeh_2994.
- 2 H2O + NAD + 1-Pyrroline-5-carboxylate <=> NADH + L-Glutamate + H+ in the cytosol. 1-Pyrroline-5-Carboxylate Dehydrogenase (EC 1.5.1.12), encoded by pge:LG71_19220.
- L-Glutamine + D-fructose-6-phosphate <=> L-Glutamate + D-Glucosamine phosphate in the cytosol. Glucosamine--Fructose-6-Phosphate Aminotransferase (Isomerizing) (EC 2.6.1.16), encoded by pge:LG71_04250 or pbj:VN24_15070.
- 2-Oxoglutarate + L-Aspartate <=> L-Glutamate + Oxaloacetate in the cytosol. 2-oxoglutarate-glutamate aminotransferase (EC 2.6.1.1), encoded by pge:LG71_19890 or pge:LG71_13575.
- 2-Oxoglutarate + GABA <=> L-Glutamate + 4-Oxobutanoate in the cytosol. Gaba Transaminase (EC 2.6.1.19), encoded by pge:LG71_05930 or pge:LG71_22340 or pge:LG71_01710.
- ATP + NH3 + L-Glutamate => ADP + Phosphate + L-Glutamine + H+ in the cytosol. Glutamate-Ammonia Ligase (EC 6.3.1.2), encoded by pge:LG71_04465.
- H2O + L-Glutamine => NH3 + L-Glutamate in the cytosol. GLUN (EC 3.5.1.2, 3.5.1.38, 6.3.5.4), encoded by haxi:HAALTHF_04080n or pge:LG71_24845 or hht:F506_08165 or pge:LG71_16780 or pge:LG71_24850.
- H2O + ATP + L-Aspartate + L-Glutamine => L-Asparagine + PPi + AMP + L-Glutamate + 2 H+ in the cytosol. AS (EC 6.3.5.4), encoded by pge:LG71_21615.
- H2O + L-Asparagine => NH3 + L-Aspartate in the cytosol. ASNN (EC 3.5.1.1, 3.5.1.38), encoded by oan:Oant_0630 or pge:LG71_18545 or ftn:FTN_0588 or hht:F506_08165 or pge:LG71_08560.
- Citrulline + ATP + L-Aspartate => L-Argininosuccinate + PPi + AMP + 2 H+ in the cytosol. ARGSS (EC 6.3.4.5), encoded by pge:LG71_01050.
- L-Argininosuccinate <=> L-Arginine + Fumarate in the cytosol. 2-(Nomega-L-arginino)succinate arginine-lyase (fumarate-forming) (EC 4.3.2.1), encoded by pge:LG71_04745.
- L-Aspartate <=> NH3 + Fumarate in the cytosol. L-Aspartate ammonia-lyase (EC 3.5.1.38, 4.3.1.1), encoded by cko:CKO_03696 or pge:LG71_06290.
- H2O + O2 + L-Aspartate => NH3 + H2O2 + Oxaloacetate in the cytosol. L-ASPARTATE-OXIDASE-RXN (EC 1.4.3.16, 1.4.3.2), encoded by pge:LG71_10680.
- 2-Oxosuccinamate + H2O <=> NH3 + Oxaloacetate in the cytosol. 2-Oxosuccinamate amidohydrolase (EC 3.5.1.-, 3.5.1.3), encoded by pge:LG71_23925 or mete:tca_01749 or cthm:CFE_0449 or hgn:E6W36_08880.
- L-Aspartate + H+ => CO2 + L-Alanine in the cytosol. L-Aspartate 4-Carboxy-Lyase (L-Alanine-Forming) (EC 4.1.1.12), encoded by pge:LG71_16775.
- ATP + NH3 + L-Aspartate => PPi + AMP + 2 H+ + L-Asparagine in the cytosol. L-Aspartate:ammonia ligase (AMP-forming) (EC 6.3.1.1, 6.3.5.4), encoded by pge:LG71_04325.
- L-Aspartate <=> D-Aspartate in the cytosol. Aspartate Racemase (EC 5.1.1.13), encoded by sfg:AV650_22450.
- 4-Oxobutanoate + H2O + NADP <=> NADPH + Succinate + 2 H+ in the cytosol. Succinate-Semialdehyde Dehydrogenase (Nad(P)+) (EC 1.2.1.16, 1.2.1.79), encoded by pge:LG71_25310 or pge:LG71_05935 or pge:LG71_16765.
- H2O + NAD + 4-Oxobutanoate <=> NADH + Succinate + 2 H+ in the cytosol. Succinate-semialdehyde dehydrogenase (EC 1.2.1.16, 1.2.1.24), encoded by pge:LG71_25310 or pge:LG71_05935 or pge:LG71_16765.
- 2-Oxoglutaramate + H2O <=> NH3 + 2-Oxoglutarate in the cytosol. 2-Oxoglutaramate amidohydrolase (EC 3.5.1.-, 3.5.1.111, 3.5.1.3), encoded by pge:LG71_23925 or mete:tca_01749 or cthm:CFE_0449 or hgn:E6W36_08880.